Peptidoglycan biosynthesis in Bifidobacterium bifidum (strain S17)
Subsystem of Path2Models BMID000000140442, a genome-scale metabolic model of Bifidobacterium bifidum (strain S17). It holds 16 reactions and 22 genes.
The model assigns no subsystems; reactions are grouped by the KEGG pathway of their KEGG reaction, so a group may be only a fragment of its pathway. Arrows are two-way because the pipeline did not curate directions.

1. UDP-N-acetylmuramoyl-L-alanyl-D-glutamyl-meso-2,6-diaminoheptanedioate:D-alanyl-D-alanine ligase(ADP-forming), EC 6.3.2.10, 6.3.2.15
   H(+) + UDP-N-acetylmuramoyl-L-alanyl-D-glutamyl-6-carboxy-L-lysyl-D-alanyl-D-alanine + ADP + phosphate ⇌ UDP-N-acetylmuramoyl-L-alanyl-D-gamma-glutamyl-meso-2,6-diaminoheptanedioate(4-) + ATP + D-alanyl-D-alanine  (intracellular)
   Genes: BBIF_0576 or MetaCyc_GH1R_596_MONOMER

2. D-alanine:D-alanine ligase (ADP-forming), EC 6.3.2.4
   H(+) + D-alanyl-D-alanine + ADP + phosphate ⇌ 2 D-alanine zwitterion + ATP  (intracellular)
   Genes: BBIF_0283 or MetaCyc_GH1R_294_MONOMER

3. UDP-N-acetylmuramoyl-L-alanyl-D-glutamyl-L-lysine:alanyl-D-alanine ligase (ADP-forming), EC 6.3.2.10
   H(+) + ADP + UDP-N-acetyl-alpha-D-muramoyl-L-alanyl-gamma-D-glutamyl-L-lysyl-D-alanyl-D-alanine + phosphate ⇌ ATP + D-alanyl-D-alanine + UDP-N-acetylmuramoyl-L-alanyl-D-gamma-glutamyl-L-lysine(3-)  (intracellular)
   Genes: BBIF_0576

4. UDP-N-acetylmuramoyl-L-alanyl-D-glutamate:L-lysine gamma-ligase (ADP-forming), EC 6.3.2.7
   H(+) + ADP + UDP-N-acetylmuramoyl-L-alanyl-D-gamma-glutamyl-L-lysine(3-) + phosphate ⇌ ATP + L-lysinium(1+) + UDP-N-acetylmuramoyl-L-alanyl-D-glutamate(4-)  (intracellular)
   Genes: MetaCyc_GH1R_625_MONOMER

5. UDP-N-acetylmuramoyl-L-alanyl-D-glutamate:(L)-meso-2,6-diaminoheptanedioate gamma-ligase (ADP-forming), EC 6.3.2.13
   H(+) + UDP-N-acetylmuramoyl-L-alanyl-D-gamma-glutamyl-meso-2,6-diaminoheptanedioate(4-) + ADP + phosphate ⇌ ATP + meso-2,6-diaminopimelic acid dizwitterion + UDP-N-acetylmuramoyl-L-alanyl-D-glutamate(4-)  (intracellular)
   Genes: BBIF_0605 or MetaCyc_GH1R_1682_MONOMER

6. UDP-N-acetylmuramoyl-L-alanine:D-glutamate ligase(ADP-forming), EC 6.3.2.9
   H(+) + ADP + phosphate + UDP-N-acetylmuramoyl-L-alanyl-D-glutamate(4-) ⇌ UDP-N-acetylmuramoyl-L-alaninate(3-) + ATP + D-glutamate  (intracellular)
   Genes: BBIF_0578 or MetaCyc_GH1R_598_MONOMER

7. UDP-N-acetylmuramate:L-alanine ligase (ADP-forming), EC 6.3.2.8
   H(+) + UDP-N-acetylmuramoyl-L-alaninate(3-) + ADP + phosphate ⇌ ATP + L-alanine zwitterion + UDP-N-acetyl-alpha-D-muramate  (intracellular)
   Genes: BBIF_0581 or MetaCyc_GH1R_601_MONOMER

8. UDP-N-acetylmuramate:NADP+ oxidoreductase, EC 1.1.1.158
   H(+) + NADH(2-) + UDP-N-acetyl-3-O-(1-carboxylatovinyl)-alpha-D-glucosamine ⇌ UDP-N-acetyl-alpha-D-muramate + NAD(+)  (intracellular)
   Genes: BBIF_1521

9. UDP-N-acetylmuramate:NADP+ oxidoreductase, EC 1.1.1.158
   H(+) + UDP-N-acetyl-3-O-(1-carboxylatovinyl)-alpha-D-glucosamine + NADPH ⇌ NADP(+) + UDP-N-acetyl-alpha-D-muramate  (intracellular)
   Genes: BBIF_1521 or MetaCyc_GH1R_1569_MONOMER

10. undecaprenyl-diphosphate phosphohydrolase, EC 3.6.1.27
   H2O + Undecaprenyl diphosphate ⇌ H(+) + ditrans,octacis-undecaprenyl phosphate + phosphate  (intracellular)
   Genes: BBIF_0968

11. UDPMurAc(oyl-L-Ala-D-gamma-Glu-L-Lys-D-Ala-D-Ala):undecaprenyl-phosphate phospho-N-acetylmuramoyl-pentapeptide-transferase, EC 2.7.8.13
   undecaprenyldiphosphonato-N-acetylmuramoyl-L-alanyl-D-gamma-glutamyl-L-lysyl-D-alanyl-D-alanine + UMP(2-) ⇌ UDP-N-acetyl-alpha-D-muramoyl-L-alanyl-gamma-D-glutamyl-L-lysyl-D-alanyl-D-alanine + ditrans,octacis-undecaprenyl phosphate  (intracellular)
   Genes: BBIF_0577

12. UDP-N-acetylmuramoyl-L-alanyl-gamma-D-glutamyl-meso-2,6-diaminopimeloyl-D-alanyl-D-alanine:undecaprenyl-phosphate phospho-N-acetylmuramoyl-pentapeptide-transferase, EC 2.7.8.13
   UDP-N-acetylmuramoyl-L-alanyl-D-glutamyl-6-carboxy-L-lysyl-D-alanyl-D-alanine + ditrans,octacis-undecaprenyl phosphate ⇌ N-acetylmuramoyl-L-alanyl-D-glutamyl-meso-2,6-diaminopimelyl-D-alanyl-D-alanine-diphosphoundecaprenol + UMP(2-)  (intracellular)
   Genes: BBIF_0577 or MetaCyc_GH1R_597_MONOMER

13. UDP-N-acetyl-D-glucosamine:undecaprenyl-diphospho-N-acetylmuramoyl-L-alanyl-gamma-D-glutamyl-meso-2,6-diaminopimeloyl-D-alanyl-D-alanine 4-beta-N-acetylglucosaminlytransferase, EC 2.4.1.227
   H(+) + N-acetylmuramoyl-L-alanyl-D-glutamyl-meso-2,6-diaminopimelyl-D-alanyl-D-alanine-diphosphoundecaprenyl-N-acetylglucosamine + UDP ⇌ N-acetylmuramoyl-L-alanyl-D-glutamyl-meso-2,6-diaminopimelyl-D-alanyl-D-alanine-diphosphoundecaprenol + UDP-N-acetyl-alpha-D-glucosamine(2-)  (intracellular)
   Genes: BBIF_0580 or MetaCyc_GH1R_600_MONOMER or MetaCyc_GH1R_1436_MONOMER

14. Phosphoenolpyruvate:UDP-N-acetyl-D-glucosamine 1-carboxyvinyl-transferase, EC 2.5.1.7
   UDP-N-acetyl-alpha-D-glucosamine(2-) + phosphoenolpyruvate ⇌ UDP-N-acetyl-3-O-(1-carboxylatovinyl)-alpha-D-glucosamine + phosphate  (intracellular)
   Genes: BBIF_0239 or MetaCyc_GH1R_248_MONOMER

15. UDP-N-acetyl-D-glucosamine:N-acetyl-alpha-D-muramyl(oyl-L-Ala-gamma-D-Glu-L-Lys-D-Ala-D-Ala)-diphosphoundecaprenol 4-beta-N-acetylglucosaminlytransferase, EC 2.4.1.227
   H(+) + undecaprenyldiphosphonato-N-acetyl-(N-acetylglucosaminyl)muramoyl-L-alanyl-gamma-D-glutamyl-L-lysyl-D-alanyl-D-alanine + UDP ⇌ undecaprenyldiphosphonato-N-acetylmuramoyl-L-alanyl-D-gamma-glutamyl-L-lysyl-D-alanyl-D-alanine + UDP-N-acetyl-alpha-D-glucosamine(2-)  (intracellular)
   Genes: BBIF_0580 or MetaCyc_GH1R_600_MONOMER

16. [poly-N-acetyl-D-glucosaminyl-(1->4)-(N-acetyl-D-muramoylpentapeptide)]-diphosphoundecaprenol:[N-acetyl-D-glucosaminyl-(1->4)-N-acetyl-D-muramoylpentapeptide]-diphosphoundecaprenol polysaccharidetransferase, EC 2.4.1.129
   [GlcNAc-(1->4)-Mur2Ac(oyl-L-Ala-g-D-Glu-A2pm-D-Ala-D-Ala)]n-diphosphoundecaprenol + Undecaprenyl diphosphate ⇌ [GlcNAc-(1->4)-Mur2Ac(oyl-L-Ala-g-D-Glu-A2pm-D-Ala-D-Ala)]n-diphosphoundecaprenol + N-acetylmuramoyl-L-alanyl-D-glutamyl-meso-2,6-diaminopimelyl-D-alanyl-D-alanine-diphosphoundecaprenyl-N-acetylglucosamine  (intracellular)
   Genes: BBIF_0137